Path2Models BMID000000140842: Reactions with no subsystem
Organism: Haemophilus influenzae (strain ATCC 51907 / DSM 11121 / KW20 / Rd)
16 reactions and 29 genes.

1. succinate:acceptor oxidoreductase, EC 1.3.99.1
   AH2 + fumarate(2-) <=> succinate(2-) + an oxidized electron acceptor  (intracellular)
   Genes: HI0832 or HI0833 or HI0834 or HI0835
   KEGG R00412

2. R02508, EC 2.5.1.48
   H(+) + succinate(2-) + cystathionine <=> L-cysteine zwitterion + O-succinyl-L-homoserinate(1-)  (intracellular)
   Genes: HI0086
   KEGG R02508

3. O3-acetyl-L-serine:thiosulfate 2-amino-2-carboxyethyltransferase (reducing, L-cysteine-forming), EC 2.5.1.47, 2.5.1.49, 4.2.99.8
   H(+) + thioredoxin + trioxidosulfanidosulfate(1-) + O-acetyl-L-serine zwitterion <=> thioredoxin disulfide + acetate + L-cysteine zwitterion + HSO(3)(-)  (intracellular)
   Genes: HI1103
   KEGG R04859

4. citrate oxaloacetate-lyase (forming acetate from the pro-S carboxymethyl group of citrate), EC 4.1.3.6
   citrate <=> acetate + oxaloacetate  (intracellular)
   Genes: HI0022 or HI0023 or HI0024
   KEGG R00362

5. methanol:hydrogen-peroxide oxidoreductase, EC 1.11.1.21, 1.11.1.6, 1.11.1.7
   2 H2O + formaldehyde <=> methanol + hydrogen peroxide  (intracellular)
   Genes: HI0928
   KEGG R00602

6. Cystathionine L-homocysteine-lyase (deaminating), EC 4.4.1.8
   H2O + cystathionine <=> homocysteine zwitterion + NH4(+) + pyruvate  (intracellular)
   Genes: HI0122
   KEGG R01285

7. 2-Acetolactate pyruvate-lyase (carboxylating), EC 2.2.1.6
   pyruvate + 2-Hydroxyethyl-ThPP <=> H(+) + 2-acetyllactate + Thiamine diphosphate  (intracellular)
   Genes: HI0737 or HI1584 or HI1585
   KEGG R03050, R04672

8. pyruvate:NAD+ 2-oxidoreductase (CoA-acetylating), EC 1.2.1.-, 1.2.1.51, 1.2.4.1, 1.8.1.4, 2.3.1.12
   CoA + pyruvate + NAD(+) <=> NADH(2-) + CO(2) + acetyl-CoA(4-)  (intracellular)
   Genes: HI0180 or HI1231 or HI1232 or HI1233
   KEGG R00209

9. Acetyl-CoA:carbon-dioxide ligase (ADP-forming), EC 6.4.1.2
   acetyl-CoA(4-) + Carboxybiotin-carboxyl-carrier protein <=> malonyl-CoA(5-) + Holo-[carboxylase]  (intracellular)
   Genes: HI0406 or HI0971 or HI0972 or HI1260
   KEGG R04386

10. biotin-carboxyl-carrier-protein:carbon-dioxide ligase (ADP-forming), EC 6.3.4.14
   ATP + bicarbonate + Holo-[carboxylase] <=> Carboxybiotin-carboxyl-carrier protein + ADP + phosphate  (intracellular)
   Genes: HI0972 or HI0406 or HI0971 or HI1260
   KEGG R04385

11. 2-Oxoglutarate dehydrogenase complex, EC 1.2.1.52, 1.2.4.2, 1.8.1.4, 2.3.1.61
   CoA + 2-oxoglutarate + NAD(+) <=> NADH(2-) + CO(2) + succinyl-CoA(5-)  (intracellular)
   Genes: HI1231 or HI1661 or HI1662
   KEGG R08549

12. 2-oxoglutarate:[dihydrolipoyllysine-residue succinyltransferase]-lipoyllysine 2-oxidoreductase (decarboxylating, acceptor-succinylating), EC 1.2.4.2
   2 H(+) + 2-oxoglutarate + Enzyme N6-(lipoyl)lysine <=> CO(2) + [Dihydrolipoyllysine-residue succinyltransferase] S-succinyldihydrolipoyllysine  (intracellular)
   Genes: HI1231 or HI1661 or HI1662
   KEGG R01700

13. R09094
   H(+) + formate <=> CO(2) + H2  (intracellular)
   Genes: HI0007 or HI0008
   KEGG R09094

14. RXN-13158.c, EC 1.1.1.85
   NAD(+) + (2R,3S)-3-isopropylmalate(2-) <=> NADH(2-) + CO(2) + 4-methyl-2-oxopentanoate  (intracellular)
   Genes: HI0987
   KEGG R10052

15. 3-isopropylmalate dehydratase, EC 4.2.1.33
   (2S)-2-isopropylmalate(2-) <=> (2R,3S)-3-isopropylmalate(2-)  (intracellular)
   Genes: HI0988 or HI0989
   KEGG R10170

16. BIOMASS_REACTION
   glycine + L-tyrosine zwitterion + L-aspartate(1-) + L-lysinium(1+) + L-threonine zwitterion + L-isoleucine zwitterion + L-leucine zwitterion + L-valine zwitterion + L-argininium(1+) + L-asparagine zwitterion + glutamate(1-) + L-glutamine zwitterion + L-proline + L-histidine zwitterion + L-alanine zwitterion + L-serine + L-cysteine zwitterion + L-methionine zwitterion + L-phenylalanine + L-tryptophan zwitterion + AMP + GMP(3-) + CMP + UMP(2-) + dAMP + dGMP(2-) + dCMP(2-) + dTMP + glycogen + ATP => ADP + phosphate + biomass  (biomass)